Riboflavin metabolism in Lacticaseibacillus rhamnosus
Subsystem of Lactobacillus rhamnosus strain 390_LRHA (Tjmoutinho/Lactobacillus), a genome-scale metabolic model of Lacticaseibacillus rhamnosus. It holds 3 reactions and 2 genes.
The model file names no subsystems; reactions are grouped by the subsystem or pathway that their identifiers have in BiGG, VMH, KEGG or MetaCyc, so a group may be only a fragment of its pathway.

1. ATP:riboflavin 5'-phosphotransferase (rxn00392_c), EC 2.7.1.26
   ATP + Riboflavin ⇌ ADP + FMN + H+  (cytosol)
   Genes: 47715__SBML_DOTjSBML_DOT__peg_._2378 and 47715__SBML_DOTjSBML_DOT__peg_._2378

2. ATP:FMN adenylyltransferase (rxn00122_c), EC 2.7.7.2
   ATP + FMN → PPi + FAD  (cytosol)
   Genes: 47715__SBML_DOTjSBML_DOT__peg_._2378 and 47715__SBML_DOTjSBML_DOT__peg_._2378

3. 2,5-Diamino-6-hydroxy-4-(5-phosphoribosylamino)-pyrimidine 2-aminohydrolase (rxn02475_c), EC 3.5.4.26
   H2O + H+ + 2,5-Diamino-6-(5'-phosphoribosylamino)-4-pyrimidineone → NH3 + 5-Amino-6--5-phosphoribosylaminouracil  (cytosol)
   Genes: 47715__SBML_DOTjSBML_DOT__peg_._2517